Glutamate metabolism in Streptococcus intermedius F0413
Subsystem of AGORA2 Streptococcus intermedius F0413, a genome-scale metabolic model of Streptococcus intermedius F0413, version 2.01. It holds 8 reactions and 9 genes.

1. D-Glutamate hydro-lyase (cyclizing) (GLUHL)
   D-Glutamate ⇌ 5-Oxo-D-proline + H2O  (cytosol)
   Genes: HMPREF9177_RS03370 or pheA [WP_003073061.1]

2. glutamate racemase (GLUR), EC 5.1.1.3
   D-Glutamate ⇌ L-glutamate  (cytosol)
   Genes: 883167.4.46.peg

3. L-Alanine Transaminase (ALATA_L), EC 2.6.1.2
   2-Oxoglutarate + L-alanine ⇌ L-glutamate + Pyruvate  (cytosol)
   Genes: 883167.4.1378.peg

4. ATP:L-glutamate 1-phosphotransferase (G1PT)
   ATP + L-glutamate + H+ ⇌ ADP + L-Glutamyl 1-phosphate  (cytosol)
   Genes: HMPREF9177_RS05610 or WP_003073965.1

5. Glutamine Synthetase (GLNS), EC 6.3.1.2
   ATP + L-glutamate + Ammonium → ADP + L-glutamine + H+ + phosphate  (cytosol)
   Genes: 883167.4.1126_18.peg

6. L-Glutamate:NADP+ oxidoreductase (transaminating) (GLUOX), EC 1.4.1.13
   2 L-glutamate + NADP+ ⇌ 2-Oxoglutarate + L-glutamine + H+ + NADPH  (cytosol)
   Genes: HMPREF9177_RS04570 and unknown gene

7. glutamate dehydrogenase (NADP) (GLUDy), EC 1.4.1.4
   L-glutamate + H2O + NADP+ ⇌ 2-Oxoglutarate + H+ + NADPH + Ammonium  (cytosol)
   Genes: 883167.4.1461_8.peg

8. 1-pyrroline-5-carboxylate dehydrogenase (P5CD), EC 1.5.1.12
   1-Pyrroline-5-carboxylate + 2 H2O + NAD+ → L-glutamate + H+ + NADH  (cytosol)